Model Exported from COBRA Toolbox (segrelab/Prochlorococcus_Model): Lysine biosynthesis
Organism: Prochlorococcus marinus subsp. pastoris str. CCMP1986
6 reactions and 9 genes.

- H2O + NADP+ + 2 3 4 5-Tetrahydrodipicolinate ⇌ NADPH + H+ + (2S 4S)-4-Hydroxy-2 3 4 5-tetrahydrodipicolinate in the cytoplasm. 2,3,4,5-tetrahydrodipicolinate:NADP+ 4-oxidoreductase, encoded by COBRAProtein306.
- H2O + L-Glutamate + 2 3 4 5-Tetrahydrodipicolinate → 2-Oxoglutarate + LL-2_6-Diaminoheptanedioate in the cytoplasm. LL-2,6-diaminoheptanedioate:2-oxoglutarate aminotransferase, encoded by COBRAProtein493.
- LL-2_6-Diaminoheptanedioate ⇌ meso-2_6-Diaminoheptanedioate in the cytoplasm. LL-2,6-Diaminoheptanedioate 2-epimerase, encoded by COBRAProtein319.
- meso-2_6-Diaminoheptanedioate → CO2 + L-Lysine in the cytoplasm. meso-2,6-diaminoheptanedioate carboxy-lyase, encoded by COBRAProtein538 and COBRAProtein383.
- ATP + meso-2_6-Diaminoheptanedioate + UDP-N-acetylmuramoyl-L-alanyl-D-glutamate → ADP + Orthophosphate + UDP-N-acetylmuramoyl-L-alanyl-D-gamma-glutamyl-meso-2_6-diaminopimelate in the cytoplasm. UDP-N-acetylmuramoyl-L-alanyl-D-glutamate:(L)-meso-2,6-diaminoheptanedioate gamma-ligase, encoded by COBRAProtein240 and COBRAProtein161 and COBRAProtein527.
- Pyruvate + L-Aspartate 4-semialdehyde → H2O + (2S 4S)-4-Hydroxy-2 3 4 5-tetrahydrodipicolinate in the cytoplasm. L-aspartate-4-semialdehyde hydro-lyase [adding pyruvate and cyclizing, encoded by COBRAProtein539.